# Pyrimidine metabolism - Bartonella sp. CDC_skunk
KEGG pathway bars00240
Organism: Bartonella sp. CDC_skunk
Derived from the reference map by orthology, which does not show that the pathway is active here.
Only part of this genome's gene assignments is listed here.
Class: Metabolism > Nucleotide metabolism

Reactions
  L-Glutamine => Carbamoyl phosphate. 2 ATP + L-Glutamine + HCO3- + H2O <=> 2 ADP + Orthophosphate + L-Glutamate + Carbamoyl phosphate (R00575, EC 6.3.5.5). Catalysed by carbamoyl-phosphate synthase large subunit: Bcsk_010920.
